One subsystem of KBase model GCF_001729525.1, a genome-scale metabolic model of Brevibacterium aurantiacum: 3 reactions and 6 genes.
The model file names no subsystems; reactions are grouped by the subsystem or pathway that their identifiers have in BiGG, VMH, KEGG or MetaCyc, so a group may be only a fragment of its pathway.

1. fumarate reductase, EC 1.3.99.1
   Fumarate + 2-Demethylmenaquinol 8 ⇌ Succinate + 2-Demethylmenaquinone 8  (cytosol)
   Genes: (BLSMQ_RS02290 and BLSMQ_RS14330) or (BLSMQ_RS14325 and BLSMQ_RS14320) or (BLSMQ_RS02290 and BLSMQ_RS14335 and BLSMQ_RS14330)

2. fumarate reductase, EC 1.3.99.1
   Fumarate + Menaquinol 8 ⇌ Succinate + Menaquinone 8  (cytosol)
   Genes: (BLSMQ_RS02290 and BLSMQ_RS14330) or (BLSMQ_RS14325 and BLSMQ_RS14320) or (BLSMQ_RS02290 and BLSMQ_RS14335 and BLSMQ_RS14330)

3. Malate dehydrogenase (menaquinone 8 as acceptor), EC 1.1.99.16
   L-Malate + Menaquinone 8 → Oxaloacetate + Menaquinol 8  (cytosol)
   Genes: BLSMQ_RS04145

Genes: BLSMQ_RS02290, BLSMQ_RS14330, BLSMQ_RS14325, BLSMQ_RS14320, BLSMQ_RS14335, BLSMQ_RS04145

Subsystem: Citric Acid Cycle